# Metabolic pathways - Klebsiella pneumoniae subsp. pneumoniae KPR0928 (part 3 of 11)
KEGG pathway kpq01100
Organism: Klebsiella pneumoniae subsp. pneumoniae KPR0928 (Prokaryotes > Bacteria > Enterobacteria > Klebsiella)
Derived from the reference map by orthology, which does not show that the pathway is active here.

Pimeloyl-ACP biosynthesis, BioC-BioH pathway, malonyl-ACP => pimeloyl-ACP (module M00572, complete in this genome):
2) Malonyl-[acp] methyl ester <=> 3-Ketoglutaryl-[acp] methyl ester. Malonyl-[acp] methyl ester + Malonyl-[acyl-carrier protein] <=> 3-Ketoglutaryl-[acp] methyl ester + CO2 + Acyl-carrier protein (R10115, EC 2.3.1.179, 2.3.1.41). Catalysed by 3-oxoacyl-[acyl-carrier-protein] synthase I: KPR0928_18470; 3-oxoacyl-[acyl-carrier-protein] synthase II: KPR0928_10025, KPR0928_13570.
3) 3-Ketoglutaryl-[acp] methyl ester <=> 3-Hydroxyglutaryl-[acp] methyl ester. 3-Ketoglutaryl-[acp] methyl ester + NADPH + H+ <=> 3-Hydroxyglutaryl-[acp] methyl ester + NADP+ (R10116, EC 1.1.1.100). Catalysed by 3-oxoacyl-[acyl-carrier protein] reductase: KPR0928_04985, KPR0928_07170, fabG, KPR0928_13125.
4) 3-Hydroxyglutaryl-[acp] methyl ester <=> Enoylglutaryl-[acp] methyl ester. 3-Hydroxyglutaryl-[acp] methyl ester <=> Enoylglutaryl-[acp] methyl ester + H2O (R10117, EC 4.2.1.59). Catalysed by 3-hydroxyacyl-[acyl-carrier-protein] dehydratase: KPR0928_04625.
5) Enoylglutaryl-[acp] methyl ester <=> Glutaryl-[acp] methyl ester. Enoylglutaryl-[acp] methyl ester + NADPH + H+ <=> Glutaryl-[acp] methyl ester + NADP+ (R10118, EC 1.3.1.10). Catalysed by enoyl-[acyl-carrier protein] reductase I: KPR0928_11020.
6) Glutaryl-[acp] methyl ester <=> 3-Ketopimeloyl-[acp] methyl ester. Glutaryl-[acp] methyl ester + Malonyl-[acyl-carrier protein] <=> 3-Ketopimeloyl-[acp] methyl ester + CO2 + Acyl-carrier protein (R10119, EC 2.3.1.179, 2.3.1.41). Catalysed by 3-oxoacyl-[acyl-carrier-protein] synthase I: KPR0928_18470; 3-oxoacyl-[acyl-carrier-protein] synthase II: KPR0928_10025, KPR0928_13570.
7) 3-Ketopimeloyl-[acp] methyl ester <=> 3-Hydroxypimeloyl-[acp] methyl ester. 3-Ketopimeloyl-[acp] methyl ester + NADPH + H+ <=> 3-Hydroxypimeloyl-[acp] methyl ester + NADP+ (R10120, EC 1.1.1.100). Catalysed by 3-oxoacyl-[acyl-carrier protein] reductase: KPR0928_04985, KPR0928_07170, fabG, KPR0928_13125.
8) 3-Hydroxypimeloyl-[acp] methyl ester <=> Enoylpimeloyl-[acp] methyl ester. 3-Hydroxypimeloyl-[acp] methyl ester <=> Enoylpimeloyl-[acp] methyl ester + H2O (R10121, EC 4.2.1.59). Catalysed by 3-hydroxyacyl-[acyl-carrier-protein] dehydratase: KPR0928_04625.
9) Enoylpimeloyl-[acp] methyl ester <=> Pimeloyl-[acyl-carrier protein] methyl ester. Enoylpimeloyl-[acp] methyl ester + NADPH + H+ <=> Pimeloyl-[acyl-carrier protein] methyl ester + NADP+ (R10122, EC 1.3.1.10). Catalysed by enoyl-[acyl-carrier protein] reductase I: KPR0928_11020.
10) Pimeloyl-[acyl-carrier protein] methyl ester <=> Pimeloyl-[acyl-carrier protein]. Pimeloyl-[acyl-carrier protein] methyl ester + H2O <=> Pimeloyl-[acyl-carrier protein] + Methanol (R09725, EC 3.1.1.85). Catalysed by pimeloyl-[acyl-carrier protein] methyl ester esterase: KPR0928_24085.

Riboflavin biosynthesis, plants and bacteria, GTP => riboflavin/FMN/FAD (module M00125, complete in this genome):
1) GTP <=> 2,5-Diamino-6-(5-phospho-D-ribosylamino)pyrimidin-4(3H)-one. GTP + 4 H2O <=> Formate + 2,5-Diamino-6-(5-phospho-D-ribosylamino)pyrimidin-4(3H)-one + 2 Orthophosphate (R00425, EC 3.5.4.25). Catalysed by GTP cyclohydrolase II: ribA (KPR0928_10965).
2) 2,5-Diamino-6-(5-phospho-D-ribosylamino)pyrimidin-4(3H)-one <=> 5-Amino-6-(5'-phosphoribosylamino)uracil. 2,5-Diamino-6-(5-phospho-D-ribosylamino)pyrimidin-4(3H)-one + H2O <=> 5-Amino-6-(5'-phosphoribosylamino)uracil + Ammonia (R03459, EC 3.5.4.26). Catalysed by diaminohydroxyphosphoribosylaminopyrimidine deaminase / 5-amino-6-(5-phosphoribosylamino)uracil reductase: ribD (KPR0928_05460).
3) 5-Amino-6-(5'-phosphoribosylamino)uracil <=> 5-Amino-6-(5'-phospho-D-ribitylamino)uracil. 5-Amino-6-(5'-phospho-D-ribitylamino)uracil + NADP+ <=> 5-Amino-6-(5'-phosphoribosylamino)uracil + NADPH + H+ (R03458, EC 1.1.1.193). Catalysed by diaminohydroxyphosphoribosylaminopyrimidine deaminase / 5-amino-6-(5-phosphoribosylamino)uracil reductase: ribD.
4) 5-Amino-6-(5'-phospho-D-ribitylamino)uracil <=> 5-Amino-6-(1-D-ribitylamino)uracil. 5-Amino-6-(5'-phospho-D-ribitylamino)uracil + H2O <=> 5-Amino-6-(1-D-ribitylamino)uracil + Orthophosphate (R07280, EC 3.1.3.104). Catalysed by FMN hydrolase / 5-amino-6-(5-phospho-D-ribitylamino)uracil phosphatase: KPR0928_08470; FMN hydrolase / 5-amino-6-(5-phospho-D-ribitylamino)uracil phosphatase: KPR0928_00845.
5) New starting compound: D-Ribulose 5-phosphate <=> L-3,4-Dihydroxybutan-2-one 4-phosphate. D-Ribulose 5-phosphate <=> L-3,4-Dihydroxybutan-2-one 4-phosphate + Formate (R07281, EC 4.1.99.12). Catalysed by 3,4-dihydroxy 2-butanone 4-phosphate synthase: ribB (KPR0928_22330).
6) 5-Amino-6-(1-D-ribitylamino)uracil + L-3,4-Dihydroxybutan-2-one 4-phosphate <=> 6,7-Dimethyl-8-(D-ribityl)lumazine. 5-Amino-6-(1-D-ribitylamino)uracil + L-3,4-Dihydroxybutan-2-one 4-phosphate <=> 6,7-Dimethyl-8-(D-ribityl)lumazine + 2 H2O + Orthophosphate (R04457, EC 2.5.1.78). Catalysed by 6,7-dimethyl-8-ribityllumazine synthase: ribH (KPR0928_05465).
7) 6,7-Dimethyl-8-(D-ribityl)lumazine <=> Riboflavin. 2 6,7-Dimethyl-8-(D-ribityl)lumazine <=> Riboflavin + 5-Amino-6-(1-D-ribitylamino)uracil (R00066, EC 2.5.1.9). Catalysed by riboflavin synthase: KPR0928_14700.
8) Riboflavin <=> FMN. ATP + Riboflavin <=> ADP + FMN (R00549, EC 2.7.1.26). Catalysed by riboflavin kinase / FMN adenylyltransferase: KPR0928_03720.
9) FMN <=> FAD. ATP + FMN <=> Diphosphate + FAD (R00161, EC 2.7.7.2). Catalysed by riboflavin kinase / FMN adenylyltransferase: KPR0928_03720.

Menaquinone biosynthesis, chorismate (+ polyprenyl-PP) => menaquinol (module M00116, complete in this genome):
1) Chorismate <=> Isochorismate (R01717, EC 5.4.4.2). Catalysed by isochorismate synthase: KPR0928_07125; menaquinone-specific isochorismate synthase: KPR0928_18225.
2) Isochorismate <=> 2-Succinyl-5-enolpyruvyl-6-hydroxy-3-cyclohexene-1-carboxylate. Isochorismate + 2-Oxoglutarate <=> 2-Succinyl-5-enolpyruvyl-6-hydroxy-3-cyclohexene-1-carboxylate + CO2 (R08165, EC 2.2.1.9). Catalysed by 2-succinyl-5-enolpyruvyl-6-hydroxy-3-cyclohexene-1-carboxylate synthase: KPR0928_18220.
3) 2-Succinyl-5-enolpyruvyl-6-hydroxy-3-cyclohexene-1-carboxylate <=> (1R,6R)-6-Hydroxy-2-succinylcyclohexa-2,4-diene-1-carboxylate. 2-Succinyl-5-enolpyruvyl-6-hydroxy-3-cyclohexene-1-carboxylate <=> (1R,6R)-6-Hydroxy-2-succinylcyclohexa-2,4-diene-1-carboxylate + Pyruvate (R08166, EC 4.2.99.20). Catalysed by 2-succinyl-6-hydroxy-2,4-cyclohexadiene-1-carboxylate synthase: KPR0928_18215.
4) (1R,6R)-6-Hydroxy-2-succinylcyclohexa-2,4-diene-1-carboxylate <=> 2-Succinylbenzoate. 2-Succinylbenzoate + H2O <=> (1R,6R)-6-Hydroxy-2-succinylcyclohexa-2,4-diene-1-carboxylate (R04031, EC 4.2.1.113). Catalysed by o-succinylbenzoate synthase: KPR0928_18205.
5) 2-Succinylbenzoate <=> 2-Succinylbenzoyl-CoA. ATP + 2-Succinylbenzoate + CoA <=> AMP + Diphosphate + 2-Succinylbenzoyl-CoA (R04030, EC 6.2.1.26). Catalysed by o-succinylbenzoate---CoA ligase: KPR0928_18200.
6) 2-Succinylbenzoyl-CoA <=> 1,4-Dihydroxy-2-naphthoyl-CoA. 2-Succinylbenzoyl-CoA <=> 1,4-Dihydroxy-2-naphthoyl-CoA + H2O (R07263, EC 4.1.3.36). Catalysed by naphthoate synthase: KPR0928_18210.
7) 1,4-Dihydroxy-2-naphthoyl-CoA <=> 1,4-Dihydroxy-2-naphthoate. 1,4-Dihydroxy-2-naphthoyl-CoA + H2O <=> 1,4-Dihydroxy-2-naphthoate + CoA (R07262, EC 3.1.2.28). Catalysed by 1,4-dihydroxy-2-naphthoyl-CoA hydrolase: KPR0928_15490.
8) 1,4-Dihydroxy-2-naphthoate + all-trans-Polyprenyl diphosphate <=> Demethylmenaquinol. all-trans-Polyprenyl diphosphate + 1,4-Dihydroxy-2-naphthoate <=> Demethylmenaquinol + Diphosphate + CO2 (R10757, EC 2.5.1.74). Catalysed by 1,4-dihydroxy-2-naphthoate polyprenyltransferase: KPR0928_00400.
9) Demethylmenaquinol <=> Menaquinol. Demethylmenaquinol + S-Adenosyl-L-methionine <=> Menaquinol + S-Adenosyl-L-homocysteine (R09736, EC 2.1.1.163). Catalysed by demethylmenaquinone methyltransferase / 2-methoxy-6-polyprenyl-1,4-benzoquinol methylase: ubiE (KPR0928_00935).

Ubiquinone biosynthesis, prokaryotes, chorismate (+ polyprenyl-PP) => ubiquinol (module M00117, complete in this genome):
1) Chorismate <=> 4-Hydroxybenzoate. 4-Hydroxybenzoate + Pyruvate <=> Chorismate (R01302, EC 4.1.3.40). Catalysed by chorismate lyase: ubiC (KPR0928_01425).
2) 4-Hydroxybenzoate + all-trans-Polyprenyl diphosphate <=> 4-Hydroxy-3-polyprenylbenzoate. all-trans-Polyprenyl diphosphate + 4-Hydroxybenzoate <=> 4-Hydroxy-3-polyprenylbenzoate + Diphosphate (R05000, EC 2.5.1.39). Catalysed by 4-hydroxybenzoate polyprenyltransferase: ubiA (KPR0928_01430).
3) 4-Hydroxy-3-polyprenylbenzoate <=> 2-Polyprenylphenol. 2-Polyprenylphenol + CO2 <=> 4-Hydroxy-3-polyprenylbenzoate (R04985, EC 4.1.1.98). Catalysed by 4-hydroxy-3-polyprenylbenzoate decarboxylase: KPR0928_00975; flavin prenyltransferase: KPR0928_18410, KPR0928_20270.
4) 2-Polyprenylphenol <=> 2-Polyprenyl-6-hydroxyphenol. 2-Polyprenylphenol + NADPH + H+ + Oxygen <=> 2-Polyprenyl-6-hydroxyphenol + NADP+ + H2O (R08768, EC 1.14.13.240). Catalysed by 2-polyprenylphenol 6-hydroxylase: KPR0928_21465.
5) 2-Polyprenyl-6-hydroxyphenol <=> 2-Polyprenyl-6-methoxyphenol. 2-Polyprenyl-6-hydroxyphenol + S-Adenosyl-L-methionine <=> 2-Polyprenyl-6-methoxyphenol + S-Adenosyl-L-homocysteine (R08769, EC 2.1.1.222). Catalysed by 2-polyprenyl-6-hydroxyphenyl methylase / 3-demethylubiquinone-9 3-methyltransferase: KPR0928_18115.
6) 2-Polyprenyl-6-methoxyphenol <=> 2-Methoxy-6-all-trans-polyprenyl-1,4-benzoquinol. 2-Polyprenyl-6-methoxyphenol + Oxygen <=> 2-Methoxy-6-all-trans-polyprenyl-1,4-benzoquinol + H2O (R12658, EC 1.14.13.-). Catalysed by 2-octaprenyl-6-methoxyphenol hydroxylase: KPR0928_21470.
7) 2-Methoxy-6-all-trans-polyprenyl-1,4-benzoquinol <=> 5-Methoxy-2-methyl-3-(all-trans-polyprenyl)benzene-1,4-diol. S-Adenosyl-L-methionine + 2-Methoxy-6-all-trans-polyprenyl-1,4-benzoquinol <=> S-Adenosyl-L-homocysteine + 5-Methoxy-2-methyl-3-(all-trans-polyprenyl)benzene-1,4-diol (R09737, EC 2.1.1.201). Catalysed by demethylmenaquinone methyltransferase / 2-methoxy-6-polyprenyl-1,4-benzoquinol methylase: ubiE.
8) 5-Methoxy-2-methyl-3-(all-trans-polyprenyl)benzene-1,4-diol <=> 3-Demethylubiquinol. 5-Methoxy-2-methyl-3-(all-trans-polyprenyl)benzene-1,4-diol + Reduced acceptor + Oxygen <=> 3-Demethylubiquinol + Acceptor + H2O (R12067, EC 1.14.99.60). Catalysed by 3-demethoxyubiquinol 3-hydroxylase: ubiF (KPR0928_07520).
9) 3-Demethylubiquinol <=> Ubiquinol. S-Adenosyl-L-methionine + 3-Demethylubiquinol <=> S-Adenosyl-L-homocysteine + Ubiquinol (R12657, EC 2.1.1.64). Catalysed by 2-polyprenyl-6-hydroxyphenyl methylase / 3-demethylubiquinone-9 3-methyltransferase: KPR0928_18115.

C5 isoprenoid biosynthesis, non-mevalonate pathway (module M00096, complete in this genome):
1) D-Glyceraldehyde 3-phosphate + Pyruvate <=> 1-Deoxy-D-xylulose 5-phosphate. Pyruvate + D-Glyceraldehyde 3-phosphate <=> 1-Deoxy-D-xylulose 5-phosphate + CO2 (R05636, EC 2.2.1.7). Catalysed by 1-deoxy-D-xylulose-5-phosphate synthase: KPR0928_05490.
2) 1-Deoxy-D-xylulose 5-phosphate <=> 2-C-Methyl-D-erythritol 4-phosphate. 2-C-Methyl-D-erythritol 4-phosphate + NADP+ <=> 1-Deoxy-D-xylulose 5-phosphate + NADPH + H+ (R05688, EC 1.1.1.267). Catalysed by 1-deoxy-D-xylulose-5-phosphate reductoisomerase: KPR0928_04590.
3) 2-C-Methyl-D-erythritol 4-phosphate <=> 4-(Cytidine 5'-diphospho)-2-C-methyl-D-erythritol. 2-C-Methyl-D-erythritol 4-phosphate + CTP <=> 4-(Cytidine 5'-diphospho)-2-C-methyl-D-erythritol + Diphosphate (R05633, EC 2.7.7.60). Catalysed by 2-C-methyl-D-erythritol 4-phosphate cytidylyltransferase: KPR0928_20325.
4) 4-(Cytidine 5'-diphospho)-2-C-methyl-D-erythritol <=> 2-Phospho-4-(cytidine 5'-diphospho)-2-C-methyl-D-erythritol. 4-(Cytidine 5'-diphospho)-2-C-methyl-D-erythritol + ATP <=> 2-Phospho-4-(cytidine 5'-diphospho)-2-C-methyl-D-erythritol + ADP (R05634, EC 2.7.1.148). Catalysed by 4-diphosphocytidyl-2-C-methyl-D-erythritol kinase: KPR0928_15895.
5) 2-Phospho-4-(cytidine 5'-diphospho)-2-C-methyl-D-erythritol <=> 2-C-Methyl-D-erythritol 2,4-cyclodiphosphate. 2-Phospho-4-(cytidine 5'-diphospho)-2-C-methyl-D-erythritol <=> 2-C-Methyl-D-erythritol 2,4-cyclodiphosphate + CMP (R05637, EC 4.6.1.12). Catalysed by 2-C-methyl-D-erythritol 2,4-cyclodiphosphate synthase: ispF (KPR0928_20320).
6) 2-C-Methyl-D-erythritol 2,4-cyclodiphosphate <=> 1-Hydroxy-2-methyl-2-butenyl 4-diphosphate. 2-C-Methyl-D-erythritol 2,4-cyclodiphosphate + 2 Reduced ferredoxin <=> 1-Hydroxy-2-methyl-2-butenyl 4-diphosphate + H2O + 2 Oxidized ferredoxin (R08689, EC 1.17.7.1). Catalysed by (E)-4-hydroxy-3-methylbut-2-enyl-diphosphate synthase: KPR0928_19125. Alternatively: 1-Hydroxy-2-methyl-2-butenyl 4-diphosphate + H2O + Oxidized flavodoxin <=> 2-C-Methyl-D-erythritol 2,4-cyclodiphosphate + Reduced flavodoxin (R10859, EC 1.17.7.3). Catalysed by (E)-4-hydroxy-3-methylbut-2-enyl-diphosphate synthase: KPR0928_19125.
7) 1-Hydroxy-2-methyl-2-butenyl 4-diphosphate <=> Isopentenyl diphosphate. 1-Hydroxy-2-methyl-2-butenyl 4-diphosphate + 2 Reduced ferredoxin + 2 H+ <=> Isopentenyl diphosphate + 2 Oxidized ferredoxin + H2O (R05884, EC 1.17.7.4). Catalysed by 4-hydroxy-3-methylbut-2-en-1-yl diphosphate reductase: ispH (KPR0928_03740).
8) Isopentenyl diphosphate <=> Dimethylallyl diphosphate (R01123, EC 5.3.3.2). Catalysed by isopentenyl-diphosphate Delta-isomerase: KPR0928_21350.

Phenylacetate degradation, phenylaxetate => acetyl-CoA/succinyl-CoA (module M00878, complete in this genome):
1) Phenylacetic acid <=> Phenylacetyl-CoA. ATP + Phenylacetic acid + CoA <=> AMP + Diphosphate + Phenylacetyl-CoA (R02539, EC 6.2.1.30). Catalysed by phenylacetate-CoA ligase: KPR0928_11920.
2) Phenylacetyl-CoA <=> 2-(1,2-Epoxy-1,2-dihydrophenyl)acetyl-CoA. Phenylacetyl-CoA + Oxygen + NADPH + H+ <=> 2-(1,2-Epoxy-1,2-dihydrophenyl)acetyl-CoA + H2O + NADP+ (R09838, EC 1.14.13.149). Catalysed by ring-1,2-phenylacetyl-CoA epoxidase subunit PaaA: paaA (KPR0928_11870); ring-1,2-phenylacetyl-CoA epoxidase subunit PaaB: paaB (KPR0928_11875); ring-1,2-phenylacetyl-CoA epoxidase subunit PaaC: KPR0928_11880; ring-1,2-phenylacetyl-CoA epoxidase subunit PaaD: KPR0928_11885; ring-1,2-phenylacetyl-CoA epoxidase subunit PaaE: KPR0928_11890.
3) 2-(1,2-Epoxy-1,2-dihydrophenyl)acetyl-CoA <=> 2-Oxepin-2(3H)-ylideneacetyl-CoA (R09837, EC 5.3.3.18). Catalysed by 2-(1,2-epoxy-1,2-dihydrophenyl)acetyl-CoA isomerase: KPR0928_11900.
4) 2-Oxepin-2(3H)-ylideneacetyl-CoA <=> 3-Oxo-5,6-dehydrosuberyl-CoA semialdehyde. 2-Oxepin-2(3H)-ylideneacetyl-CoA + H2O <=> 3-Oxo-5,6-dehydrosuberyl-CoA semialdehyde (R09836, EC 3.3.2.12). Catalysed by oxepin-CoA hydrolase / 3-oxo-5,6-dehydrosuberyl-CoA semialdehyde dehydrogenase: KPR0928_11865.
5) 3-Oxo-5,6-dehydrosuberyl-CoA semialdehyde <=> 3-Oxo-5,6-dehydrosuberyl-CoA. 3-Oxo-5,6-dehydrosuberyl-CoA semialdehyde + NADP+ + H2O <=> 3-Oxo-5,6-dehydrosuberyl-CoA + NADPH + H+ (R09820, EC 1.2.1.91). Catalysed by oxepin-CoA hydrolase / 3-oxo-5,6-dehydrosuberyl-CoA semialdehyde dehydrogenase: KPR0928_11865.
6) 3-Oxo-5,6-dehydrosuberyl-CoA <=> 5-Carboxy-2-pentenoyl-CoA. 3-Oxo-5,6-dehydrosuberyl-CoA + CoA <=> 5-Carboxy-2-pentenoyl-CoA + Acetyl-CoA (R09839, EC 2.3.1.223). Catalysed by 3-oxo-5,6-didehydrosuberyl-CoA/3-oxoadipyl-CoA thiolase: KPR0928_11915; 2-(1,2-epoxy-1,2-dihydrophenyl)acetyl-CoA isomerase: KPR0928_11900.
7) 5-Carboxy-2-pentenoyl-CoA <=> (3S)-3-Hydroxyadipyl-CoA. 5-Carboxy-2-pentenoyl-CoA + H2O <=> (3S)-3-Hydroxyadipyl-CoA (R06942, EC 4.2.1.17). Catalysed by enoyl-CoA hydratase: KPR0928_11895; 3-hydroxyacyl-CoA dehydrogenase / enoyl-CoA hydratase / 3-hydroxybutyryl-CoA epimerase: fadJ; 3-hydroxyacyl-CoA dehydrogenase / enoyl-CoA hydratase / 3-hydroxybutyryl-CoA epimerase / enoyl-CoA isomerase: fadB.
8) (3S)-3-Hydroxyadipyl-CoA <=> 3-Oxoadipyl-CoA. (3S)-3-Hydroxyadipyl-CoA + NAD+ <=> 3-Oxoadipyl-CoA + NADH + H+ (R06941, EC 1.1.1.157, 1.1.1.35). Catalysed by 3-hydroxybutyryl-CoA dehydrogenase: KPR0928_11905, KPR0928_14965; 3-hydroxyacyl-CoA dehydrogenase / enoyl-CoA hydratase / 3-hydroxybutyryl-CoA epimerase: fadJ; 3-hydroxyacyl-CoA dehydrogenase / enoyl-CoA hydratase / 3-hydroxybutyryl-CoA epimerase / enoyl-CoA isomerase: fadB.
9) 3-Oxoadipyl-CoA <=> Succinyl-CoA. Succinyl-CoA + Acetyl-CoA <=> CoA + 3-Oxoadipyl-CoA (R00829, EC 2.3.1.16, 2.3.1.174). Catalysed by acetyl-CoA acyltransferase: fadA, fadI; 3-oxo-5,6-didehydrosuberyl-CoA/3-oxoadipyl-CoA thiolase: KPR0928_11915.

Thiamine biosynthesis, prokaryotes, AIR (+ DXP/tyrosine) => TMP/TPP (module M00127, complete in this genome):
1) Sulfur-carrier protein <=> Adenylyl-[sulfur-carrier protein]. Sulfur-carrier protein + ATP <=> Adenylyl-[sulfur-carrier protein] + Diphosphate (R07459, EC 2.7.7.73). Catalysed by sulfur carrier protein ThiS adenylyltransferase: KPR0928_01155.
2) Adenylyl-[sulfur-carrier protein] <=> Thiocarboxy-[sulfur-carrier protein]. [Enzyme]-S-sulfanylcysteine + Adenylyl-[sulfur-carrier protein] + Reduced acceptor <=> AMP + Thiocarboxy-[sulfur-carrier protein] + [Enzyme]-cysteine + Acceptor (R07461, EC 2.8.1.4). Catalysed by tRNA uracil 4-sulfurtransferase: KPR0928_05505.
3) New starting compound: L-Tyrosine <=> Iminoglycine. L-Tyrosine + S-Adenosyl-L-methionine + Reduced acceptor <=> Iminoglycine + 4-Cresol + 5'-Deoxyadenosine + L-Methionine + Acceptor (R10246, EC 4.1.99.19). Catalysed by 2-iminoacetate synthase: thiH (KPR0928_01140).
4) 1-Deoxy-D-xylulose 5-phosphate + Iminoglycine + Thiocarboxy-[sulfur-carrier protein] <=> 2-[(2R,5Z)-2-Carboxy-4-methylthiazol-5(2H)-ylidene]ethyl phosphate. 1-Deoxy-D-xylulose 5-phosphate + Iminoglycine + Thiocarboxy-[sulfur-carrier protein] <=> 2-[(2R,5Z)-2-Carboxy-4-methylthiazol-5(2H)-ylidene]ethyl phosphate + Sulfur-carrier protein + 2 H2O (R10247, EC 2.8.1.10). Catalysed by thiazole synthase: KPR0928_01145.
5) 2-[(2R,5Z)-2-Carboxy-4-methylthiazol-5(2H)-ylidene]ethyl phosphate <=> 2-(2-Carboxy-4-methylthiazol-5-yl)ethyl phosphate. Reaction R09977. No gene is listed for this step.
6) New starting compound: Aminoimidazole ribotide <=> 4-Amino-2-methyl-5-(phosphooxymethyl)pyrimidine. Aminoimidazole ribotide + S-Adenosyl-L-methionine <=> 4-Amino-2-methyl-5-(phosphooxymethyl)pyrimidine + 5'-Deoxyadenosine + L-Methionine + Formate + CO (R03472, EC 4.1.99.17). Catalysed by phosphomethylpyrimidine synthase: KPR0928_01165.
7) 4-Amino-2-methyl-5-(phosphooxymethyl)pyrimidine <=> 4-Amino-5-hydroxymethyl-2-methylpyrimidine diphosphate. ATP + 4-Amino-2-methyl-5-(phosphooxymethyl)pyrimidine <=> ADP + 4-Amino-5-hydroxymethyl-2-methylpyrimidine diphosphate (R04509, EC 2.7.4.7). Catalysed by hydroxymethylpyrimidine/phosphomethylpyrimidine kinase: KPR0928_17660.
8) 4-Amino-5-hydroxymethyl-2-methylpyrimidine diphosphate + 2-(2-Carboxy-4-methylthiazol-5-yl)ethyl phosphate <=> Thiamin monophosphate. 4-Amino-5-hydroxymethyl-2-methylpyrimidine diphosphate + 2-(2-Carboxy-4-methylthiazol-5-yl)ethyl phosphate <=> Thiamin monophosphate + Diphosphate + CO2 (R10712, EC 2.5.1.3). Catalysed by thiamine-phosphate pyrophosphorylase: KPR0928_01160.
9) Thiamin monophosphate <=> Thiamin diphosphate. ATP + Thiamin monophosphate <=> ADP + Thiamin diphosphate (R00617, EC 2.7.4.16). Catalysed by thiamine-monophosphate kinase: KPR0928_05475.

Deoxyribonucleotide biosynthesis, ADP/GDP/CDP/UDP => dATP/dGTP/dCTP/dUTP (module M00053, complete in this genome):
1) ADP <=> dADP. dADP + Thioredoxin disulfide + H2O <=> Thioredoxin + ADP (R02017, EC 1.17.4.1). Catalysed by ribonucleoside-diphosphate reductase alpha chain: KPR0928_18120, KPR0928_19805; ribonucleoside-diphosphate reductase beta chain: KPR0928_18125, KPR0928_19810.
2) dADP <=> dATP. ATP + dADP <=> ADP + dATP (R01137, EC 2.7.4.6). Catalysed by nucleoside-diphosphate kinase: KPR0928_19140.
3) New starting compound: GDP <=> dGDP. dGDP + Thioredoxin disulfide + H2O <=> GDP + Thioredoxin (R02019, EC 1.17.4.1). Catalysed by ribonucleoside-diphosphate reductase alpha chain: KPR0928_18120, KPR0928_19805; ribonucleoside-diphosphate reductase beta chain: KPR0928_18125, KPR0928_19810.
4) dGDP <=> dGTP. ATP + dGDP <=> ADP + dGTP (R01857, EC 2.7.4.6). Catalysed by nucleoside-diphosphate kinase: KPR0928_19140.
5) New starting compound: CDP <=> dCDP. dCDP + Thioredoxin disulfide + H2O <=> Thioredoxin + CDP (R02024, EC 1.17.4.1). Catalysed by ribonucleoside-diphosphate reductase alpha chain: KPR0928_18120, KPR0928_19805; ribonucleoside-diphosphate reductase beta chain: KPR0928_18125, KPR0928_19810.
6) dCDP <=> dCTP. ATP + dCDP <=> ADP + dCTP (R02326, EC 2.7.4.6). Catalysed by nucleoside-diphosphate kinase: KPR0928_19140.
7) New starting compound: UDP <=> dUDP. dUDP + Thioredoxin disulfide + H2O <=> Thioredoxin + UDP (R02018, EC 1.17.4.1). Catalysed by ribonucleoside-diphosphate reductase alpha chain: KPR0928_18120, KPR0928_19805; ribonucleoside-diphosphate reductase beta chain: KPR0928_18125, KPR0928_19810.
8) dUDP <=> dUTP. ATP + dUDP <=> ADP + dUTP (R02331, EC 2.7.4.6). Catalysed by nucleoside-diphosphate kinase: KPR0928_19140.

Gluconeogenesis, oxaloacetate => fructose-6P (module M00003, complete in this genome):
1) Oxaloacetate <=> Phosphoenolpyruvate. ATP + Oxaloacetate <=> ADP + Phosphoenolpyruvate + CO2 (R00341, EC 4.1.1.49). Catalysed by phosphoenolpyruvate carboxykinase (ATP): KPR0928_16150, KPR0928_24035.
2) Phosphoenolpyruvate <=> 2-Phospho-D-glycerate. Reaction R00658 (eno), as in step 9 of module M00001.
3) 2-Phospho-D-glycerate <=> 3-Phospho-D-glycerate. Reaction R01518 (gpmA, KPR0928_24985, KPR0928_03595), as in step 8 of module M00001.
4) 3-Phospho-D-glycerate <=> 3-Phospho-D-glyceroyl phosphate. Reaction R01512 (KPR0928_21530), as in step 7 of module M00001.
5) 3-Phospho-D-glyceroyl phosphate <=> D-Glyceraldehyde 3-phosphate. Reaction R01061 (KPR0928_10505, KPR0928_12040, KPR0928_13205), as in step 6 of module M00001.
6) D-Glyceraldehyde 3-phosphate <=> Glycerone phosphate. Reaction R01015 (KPR0928_25225), as in step 5 of module M00001.
7) Glycerone phosphate + D-Glyceraldehyde 3-phosphate <=> D-Fructose 1,6-bisphosphate. Reaction R01068 (KPR0928_00250, KPR0928_05370, KPR0928_21525, KPR0928_17655), as in step 4 of module M00001.
8) D-Fructose 1,6-bisphosphate <=> D-Fructose 6-phosphate. D-Fructose 1,6-bisphosphate + H2O <=> D-Fructose 6-phosphate + Orthophosphate (R00762, EC 3.1.3.11). Catalysed by fructose-1,6-bisphosphatase II: KPR0928_25205; fructose-1,6-bisphosphatase I: KPR0928_02430.

Benzoate degradation, benzoate => catechol / methylbenzoate => methylcatechol (module M00551, complete in this genome):
1) Benzoate <=> (1R,6S)-1,6-Dihydroxycyclohexa-2,4-diene-1-carboxylate. Benzoate + NADH + H+ + Oxygen <=> (1R,6S)-1,6-Dihydroxycyclohexa-2,4-diene-1-carboxylate + NAD+ (R05621, EC 1.14.12.10). Catalysed by benzoate/toluate 1,2-dioxygenase subunit alpha: KPR0928_14035; benzoate/toluate 1,2-dioxygenase subunit beta: KPR0928_14030; benzoate/toluate 1,2-dioxygenase reductase component: KPR0928_14025.
2) (1R,6S)-1,6-Dihydroxycyclohexa-2,4-diene-1-carboxylate <=> Catechol. (1R,6S)-1,6-Dihydroxycyclohexa-2,4-diene-1-carboxylate + NAD+ <=> Catechol + NADH + CO2 + H+ (R00813, EC 1.3.1.25). Catalysed by dihydroxycyclohexadiene carboxylate dehydrogenase: benD (KPR0928_14020).
3) New starting compound: Toluate <=> cis-1,2-Dihydroxy-4-methylcyclohexa-3,5-diene-1-carboxylate. Toluate + Oxygen + NADH + H+ <=> cis-1,2-Dihydroxy-4-methylcyclohexa-3,5-diene-1-carboxylate + NAD+ (R05290, EC 1.14.12.-). Catalysed by benzoate/toluate 1,2-dioxygenase subunit alpha: KPR0928_14035; benzoate/toluate 1,2-dioxygenase subunit beta: KPR0928_14030; benzoate/toluate 1,2-dioxygenase reductase component: KPR0928_14025.
4) cis-1,2-Dihydroxy-4-methylcyclohexa-3,5-diene-1-carboxylate <=> 4-Methylcatechol. cis-1,2-Dihydroxy-4-methylcyclohexa-3,5-diene-1-carboxylate + NAD+ <=> 4-Methylcatechol + CO2 + NADH + H+ (R05292, EC 1.3.1.67). Catalysed by dihydroxycyclohexadiene carboxylate dehydrogenase: benD.
5) New starting compound: o-Toluate <=> 1,2-Dihydroxy-6-methylcyclohexa-3,5-dienecarboxylate. o-Toluate + Oxygen + NADH + H+ <=> 1,2-Dihydroxy-6-methylcyclohexa-3,5-dienecarboxylate + NAD+ (R05428, EC 1.14.12.-). Catalysed by benzoate/toluate 1,2-dioxygenase subunit alpha: KPR0928_14035; benzoate/toluate 1,2-dioxygenase subunit beta: KPR0928_14030; benzoate/toluate 1,2-dioxygenase reductase component: KPR0928_14025.
6) 1,2-Dihydroxy-6-methylcyclohexa-3,5-dienecarboxylate <=> 2,3-Dihydroxytoluene. 1,2-Dihydroxy-6-methylcyclohexa-3,5-dienecarboxylate + NAD+ <=> 2,3-Dihydroxytoluene + NADH + CO2 + H+ (R05314, EC 1.3.1.68). Catalysed by dihydroxycyclohexadiene carboxylate dehydrogenase: benD.
7) New starting compound: m-Methylbenzoate <=> 1,6-Dihydroxy-5-methylcyclohexa-2,4-dienecarboxylate. m-Methylbenzoate + NADH + Oxygen + H+ <=> 1,6-Dihydroxy-5-methylcyclohexa-2,4-dienecarboxylate + NAD+ (R05665, EC 1.14.12.-). Catalysed by benzoate/toluate 1,2-dioxygenase subunit alpha: KPR0928_14035; benzoate/toluate 1,2-dioxygenase subunit beta: KPR0928_14030; benzoate/toluate 1,2-dioxygenase reductase component: KPR0928_14025.
8) 1,6-Dihydroxy-5-methylcyclohexa-2,4-dienecarboxylate <=> 2,3-Dihydroxytoluene. 1,6-Dihydroxy-5-methylcyclohexa-2,4-dienecarboxylate + NAD+ <=> 2,3-Dihydroxytoluene + CO2 + NADH + H+ (R05309, EC 1.3.1.-). Catalysed by dihydroxycyclohexadiene carboxylate dehydrogenase: benD.

Siroheme biosynthesis, glutamyl-tRNA => siroheme (module M00846, complete in this genome):
1) L-Glutamyl-tRNA(Glu) <=> (S)-4-Amino-5-oxopentanoate. Reaction R04109 (hemA), as in step 2 of module M00121.
2) (S)-4-Amino-5-oxopentanoate <=> 5-Aminolevulinate. Reaction R02272 (KPR0928_04505), as in step 3 of module M00121.
3) 5-Aminolevulinate <=> Porphobilinogen. Reaction R00036 (KPR0928_05200), as in step 4 of module M00121.
4) Porphobilinogen <=> Hydroxymethylbilane. Reaction R00084 (hemC), as in step 5 of module M00121.
5) Hydroxymethylbilane <=> Uroporphyrinogen III. Reaction R03165 (hemD), as in step 6 of module M00121.
6) Uroporphyrinogen III <=> Precorrin 2. 2 S-Adenosyl-L-methionine + Uroporphyrinogen III <=> 2 S-Adenosyl-L-homocysteine + Precorrin 2 (R03194, EC 2.1.1.107). Catalysed by uroporphyrin-III C-methyltransferase / precorrin-2 dehydrogenase / sirohydrochlorin ferrochelatase: KPR0928_20355, cysG (KPR0928_23940); uroporphyrin-III C-methyltransferase: KPR0928_00800.
7) Precorrin 2 <=> Sirohydrochlorin. Precorrin 2 + NAD+ <=> Sirohydrochlorin + NADH + H+ (R03947, EC 1.3.1.76). Catalysed by uroporphyrin-III C-methyltransferase / precorrin-2 dehydrogenase / sirohydrochlorin ferrochelatase: KPR0928_20355, cysG.
8) Sirohydrochlorin <=> Siroheme. Siroheme + 2 H+ <=> Fe2+ + Sirohydrochlorin (R02864, EC 4.99.1.4). Catalysed by uroporphyrin-III C-methyltransferase / precorrin-2 dehydrogenase / sirohydrochlorin ferrochelatase: KPR0928_20355, cysG.

Ubiquinone biosynthesis, O2-independent, prokaryotes, chorismate (+ polyprenyl-PP) => ubiquinol (module M00989, complete in this genome):
1) Chorismate <=> 4-Hydroxybenzoate. Reaction R01302 (ubiC), as in step 1 of module M00117.
2) 4-Hydroxybenzoate + all-trans-Polyprenyl diphosphate <=> 4-Hydroxy-3-polyprenylbenzoate. Reaction R05000 (ubiA), as in step 2 of module M00117.
3) 4-Hydroxy-3-polyprenylbenzoate <=> 2-Polyprenylphenol. Reaction R04985 (KPR0928_00975, KPR0928_18410, KPR0928_20270), as in step 3 of module M00117.
4) 2-Polyprenylphenol <=> 2-Polyprenyl-6-hydroxyphenol. 2-Polyprenylphenol + Prephenate + Acceptor <=> 2-Polyprenyl-6-hydroxyphenol + Phenylpyruvate + CO2 + Reduced acceptor (R13439, EC 1.97.1.15). Catalysed by 2-(all-trans-polyprenyl)phenol 6-hydroxylase (prephenate) UbiU: KPR0928_22935; 2-(all-trans-polyprenyl)phenol 6-hydroxylase (prephenate) UbiV: KPR0928_22940.
5) 2-Polyprenyl-6-hydroxyphenol <=> 2-Polyprenyl-6-methoxyphenol. Reaction R08769 (KPR0928_18115), as in step 5 of module M00117.
6) 2-Polyprenyl-6-methoxyphenol <=> 2-Methoxy-6-all-trans-polyprenyl-1,4-benzoquinol. 2-Polyprenyl-6-methoxyphenol + Prephenate + Acceptor <=> 2-Methoxy-6-all-trans-polyprenyl-1,4-benzoquinol + Phenylpyruvate + CO2 + Reduced acceptor (R13440, EC 1.97.1.15). Catalysed by 2-(all-trans-polyprenyl)phenol 6-hydroxylase (prephenate) UbiU: KPR0928_22935; 2-(all-trans-polyprenyl)phenol 6-hydroxylase (prephenate) UbiV: KPR0928_22940.
7) 2-Methoxy-6-all-trans-polyprenyl-1,4-benzoquinol <=> 5-Methoxy-2-methyl-3-(all-trans-polyprenyl)benzene-1,4-diol. Reaction R09737 (ubiE), as in step 7 of module M00117.
8) 5-Methoxy-2-methyl-3-(all-trans-polyprenyl)benzene-1,4-diol <=> 3-Demethylubiquinol. 5-Methoxy-2-methyl-3-(all-trans-polyprenyl)benzene-1,4-diol + Prephenate + Acceptor <=> 3-Demethylubiquinol + Phenylpyruvate + CO2 + Reduced acceptor (R13441, EC 1.97.1.15). Catalysed by 2-(all-trans-polyprenyl)phenol 6-hydroxylase (prephenate) UbiU: KPR0928_22935; 2-(all-trans-polyprenyl)phenol 6-hydroxylase (prephenate) UbiV: KPR0928_22940.
9) 3-Demethylubiquinol <=> Ubiquinol. Reaction R12657 (KPR0928_18115), as in step 9 of module M00117.

PreQ1 biosynthesis, GTP => 7-Aminomethyl-7-deazaguanine (module M00988, complete in this genome):
1) GTP <=> Formamidopyrimidine nucleoside triphosphate. Reaction R00428 (folE), as in step 1 of module M00126.
2) Formamidopyrimidine nucleoside triphosphate <=> 2,5-Diaminopyrimidine nucleoside triphosphate. Reaction R05046 (folE), as in step 2 of module M00126.
3) 2,5-Diaminopyrimidine nucleoside triphosphate <=> 2,5-Diamino-6-(5'-triphosphoryl-3',4'-trihydroxy-2'-oxopentyl)-amino-4-oxopyrimidine. Reaction R05048 (folE), as in step 3 of module M00126.
4) 2,5-Diamino-6-(5'-triphosphoryl-3',4'-trihydroxy-2'-oxopentyl)-amino-4-oxopyrimidine <=> 7,8-Dihydroneopterin 3'-triphosphate. Reaction R04639 (folE), as in step 4 of module M00126.
